E. coli iJR904 (bioasp/meneco-pp): Reactions with no subsystem
Organism: an organism or community that the file does not name
15 reactions.

- Acetyl-CoA + ATP C10H12N5O13P3 + Bicarbonate <=> ADP C10H12N5O10P2 + Malonyl CoA C24H33N7O19P3S + H+ + Phosphate in the cytosol. ACCOACr, no gene assigned.
- ala-L => ala-D in the cytosol. ALARi, no gene assigned.
- H2O + NAD+ + Phenylacetaldehyde => 2 H+ + Phenylacetic acid + NADH in the cytosol. ALDD19x, no gene assigned.
- N-Acetyl-D-mannosamine 6-phosphate => N-Acetyl-D-glucosamine 6-phosphate in the cytosol. AMANAPE, no gene assigned.
- ATP C10H12N5O13P3 + CO2 + 7,8-Diaminononanoate <=> ADP C10H12N5O10P2 + 3 H+ + Phosphate + Dethiobiotin in the cytosol. DBTSr, no gene assigned.
- Isopentenyl diphosphate => Dimethylallyl diphosphate in the cytosol. IPDDIi, no gene assigned.
- (S)-2-Acetolactate + H+ + NADPH => (R)-2,3-Dihydroxy-3-methylbutanoate + NADP+ in the cytosol. KARA1i, no gene assigned.
- (S)-2-Aceto-2-hydroxybutanoate + H+ + NADPH => NADP+ + (R)-2,3-Dihydroxy-3-methylpentanoate in the cytosol. KARA2i, no gene assigned.
- H2O + lald-L + NAD+ <=> 2 H+ + lac-L + NADH in the cytosol. LCAD, no gene assigned.
- ATP C10H12N5O13P3 + H+ + Nicotinate D-ribonucleotide => Deamino-NAD+ + Diphosphate in the cytosol. NNAT, no gene assigned.
- 1-(5-Phosphoribosyl)-5-[(5-phosphoribosylamino)methylideneamino]imidazole-4-carboxamide => 5-[(5-phospho-1-deoxyribulos-1-ylamino)methylideneamino]-1-(5-phosphoribosyl)imidazole-4-carboxamide in the cytosol. PRMICIi, no gene assigned.
- ATP C10H12N5O13P3 + Thiamin monophosphate <=> ADP C10H12N5O10P2 + Thiamine diphosphate in the cytosol. TMPKr, no gene assigned.
- UDP-N-acetyl-D-glucosamine => UDP-N-acetyl-D-mannosamine in the cytosol. UAG2Ei, no gene assigned.
- 3-Methyl-2-oxobutanoate + ala-L => Pyruvate + val-L in the cytosol. VPAMT, no gene assigned.
- D-Fructose => glc-D in the cytosol. XYLI2i, no gene assigned.